One subsystem of SRR9220474.asm1 (Gibbons-Lab/2021_microbiome_course_data), a genome-scale metabolic model of an organism or community that the file does not name: 13 reactions and 10 genes.
The model file names no subsystems; reactions are grouped by the subsystem or pathway that their identifiers have in BiGG, VMH, KEGG or MetaCyc, so a group may be only a fragment of its pathway.

- Butanol + NADP+ → Butanal + H+ + NADPH in the cytosol. Alcohol dehydrogenase (butanol) NADP depnedent (EC 1.1.1.-, 1.1.1.1, 1.1.1.188, 1.1.1.2, 1.1.1.21), encoded by k141_21_170.
- Butanal + H+ + NADH ⇌ 1-Butanol + NAD+ in the cytosol. Butanol synthase (EC 1.1.1.-), encoded by k141_21_170 or k141_26_140 or k141_27_85.
- Butanal + H+ + NADPH → 1-Butanol + NADP+ in the cytosol. Butanol synthase (NADPH) (EC 1.1.1.-, 1.1.1.1, 1.1.1.188, 1.1.1.2, 1.1.1.21), encoded by k141_21_170 or k141_21_257.
- (R)-3-Hydroxybutanoate + NAD+ ⇌ Acetoacetate + H+ + NADH in the cytosol. 3-HYDROXYBUTYRATE-DEHYDROGENASE-RXN (EC 1.1.1.30), encoded by k141_26_12.
- Butanoyl-CoA + H+ + NADPH → Butanal + CoA + NADP+ in the cytosol. BNOCA, encoded by k141_21_170.
- Butanoyl-CoA + H+ + NADH → Butanal + CoA + NAD+ in the cytosol. Butyryl-coA reductase (NADH) (EC 1.2.1.10, 1.2.1.57, 1.2.1.87), encoded by k141_21_170.
- R R 2 3 Butanediol + NAD+ ⇌ R Acetoin + H+ + NADH in the cytosol. R R  butanediol dehydrogenase (EC 1.1.1.4), encoded by k141_21_168.
- ATP + Butyrate (n-C4:0) ⇌ ADP + Butanoyl phosphate in the cytosol. Butyrate kinase (EC 2.7.2.7), no gene assigned.
- Butanoyl-CoA + Phosphate ⇌ Butanoyl phosphate + CoA in the cytosol. Phosphate butyryltransferase (EC 2.3.1.19), encoded by k141_26_77.
- Acetoacetyl-CoA + H+ + NADPH ⇌ (S)-3-Hydroxybutanoyl-CoA + NADP+ in the cytosol. 3-Hydroxybutanoyl-CoA:NADP+ oxidoreductase (EC 1.1.1.157, 1.1.1.35), encoded by k141_26_89.
- CO2 + H2O ⇌ H+ + Bicarbonate in the cytosol. HCO3 equilibration reaction (EC 4.2.1.1), encoded by k141_7_21 (can also be spontaneous).
- Hydroxymethylglutaryl CoA → Acetoacetate + Acetyl-CoA in the cytosol. HMGL_2, encoded by k141_26_89.
- Acetaldehyde + Acetyl-CoA + H+ + NADH ⇌ S-acetoin + CoA + NAD+ in the cytosol. AAAN, encoded by k141_27_37.

Subsystem: Butanoate metabolism